One subsystem of AGORA2 Streptococcus pneumoniae BS397, a genome-scale metabolic model of Streptococcus pneumoniae BS397, version 2.01: 5 reactions and 5 genes.

- D-Fructose 1-phosphate <-> Dihydroxyacetone phosphate + D-Glyceraldehyde in the cytosol. D-Fructose 1-Phosphate D-Glyceraldehyde-3-Phosphate-Lyase (EC 4.1.2.13), encoded by CGSSPBS397_RS16265.
- ATP + D-Fructose -> ADP + D-Fructose 6-phosphate + proton in the cytosol. Hexokinase (D-Fructose:ATP) (EC 2.7.1.1, 2.7.1.4), encoded by CGSSPBS397_RS15025.
- D-Mannitol 1-phosphate + Nicotinamide adenine dinucleotide <-> D-Fructose 6-phosphate + proton + Nicotinamide adenine dinucleotide - reduced in the cytosol. mannitol-1-phosphate 5-dehydrogenase (EC 1.1.1.17), encoded by CGSSPBS397_RS19990.
- D-Mannose 6-phosphate <-> D-Fructose 6-phosphate in the cytosol. Mannose-6-Phosphate Isomerase (EC 5.3.1.8), encoded by CGSSPBS397_RS16840.
- Water + mannotriose (beta-1,4) <-> D-Galactose + Melibiose in the cytosol. Alpha-galactosidase (EC 3.2.1.22), encoded by CGSSPBS397_RS15920.

Subsystem: Fructose and mannose metabolism